A KEGG organism pathway
Organism: Streptomyces sp. 11-1-2 (Prokaryotes > Bacteria > Actinomycetota > Streptomyces)
Derived from the reference map by orthology, which does not show that the pathway is active here.
Only part of this genome's gene assignments is listed here.

[Genes]
ribA (CGL27_11965): GTP cyclohydrolase II [K01497; EC 3.5.4.25]
CGL27_22545: glutamate decarboxylase [K01580; EC 4.1.1.15]
CGL27_13835: branched-chain amino acid ABC transporter permease [K01998]
CGL27_01970: ABC transporter ATP-binding protein [K02031]
CGL27_02465: dipeptide/oligopeptide/nickel ABC transporter ATP-binding protein [K02031]
CGL27_48315: peptide ABC transporter permease [K02033]
CGL27_46520: hypothetical protein [K02055]
CGL27_27350: preprotein translocase subunit SecE [K03073]
yajC (CGL27_38445): preprotein translocase subunit YajC [K03210]
CGL27_30230: ABC transporter permease [K15582]
CGL27_30280: methionine ABC transporter ATP-binding protein [K15583]
CGL27_16470: hypothetical protein [K20483; EC 3.13.2.4]
CGL27_16465: hypothetical protein [K20484; EC 3.13.2.4]

The pathway described above: Quorum sensing - Streptomyces sp. 11-1-2
KEGG pathway strq02024
Class: Cellular Processes > Cellular community - prokaryotes
